# Microbial metabolism in diverse environments - Papilio machaon (common yellow swallowtail)
KEGG pathway pmac01120
Organism: Papilio machaon (common yellow swallowtail) (Eukaryotes > Animals > Insects > Lepidoptera)
Projected from a reference pathway through KEGG orthologs, so not all of it need apply to this organism.
Class: Pathway map

## Pentose phosphate pathway (Pentose phosphate cycle) (module M00004, complete in this genome)
1) beta-D-Glucose 6-phosphate <=> D-Glucono-1,5-lactone 6-phosphate. beta-D-Glucose 6-phosphate + NADP+ <=> D-Glucono-1,5-lactone 6-phosphate + NADPH + H+ (R02736, EC 1.1.1.363, 1.1.1.49). Catalysed by glucose-6-phosphate 1-dehydrogenase: Zw (106714252). Alternatively: beta-D-Glucose 6-phosphate + NAD+ <=> D-Glucono-1,5-lactone 6-phosphate + NADH + H+ (R10907, EC 1.1.1.363). Catalysed by glucose-6-phosphate 1-dehydrogenase: Zw.
2) D-Glucono-1,5-lactone 6-phosphate <=> 6-Phospho-D-gluconate. D-Glucono-1,5-lactone 6-phosphate + H2O <=> 6-Phospho-D-gluconate (R02035, EC 3.1.1.31). Catalysed by 6-phosphogluconolactonase: 6pgl (106715973).
3) 6-Phospho-D-gluconate <=> D-Ribulose 5-phosphate. 6-Phospho-D-gluconate + NADP+ <=> D-Ribulose 5-phosphate + CO2 + NADPH + H+ (R01528, EC 1.1.1.44). Catalysed by 6-phosphogluconate dehydrogenase: Pgd (106717054). Alternatively: 6-Phospho-D-gluconate + NAD+ <=> D-Ribulose 5-phosphate + CO2 + NADH + H+ (R10221, EC 1.1.1.343). Catalysed by 6-phosphogluconate dehydrogenase: Pgd.
4) D-Ribulose 5-phosphate <=> D-Xylulose 5-phosphate (R01529, EC 5.1.3.1). Catalysed by ribulose-phosphate 3-epimerase: Rpe (106720636).
5) From the product of step 3: D-Ribulose 5-phosphate <=> D-Ribose 5-phosphate. D-Ribose 5-phosphate <=> D-Ribulose 5-phosphate (R01056, EC 5.3.1.6). Catalysed by ribose 5-phosphate isomerase A: 106708717.
6) D-Ribose 5-phosphate + D-Xylulose 5-phosphate <=> Sedoheptulose 7-phosphate + D-Glyceraldehyde 3-phosphate. Sedoheptulose 7-phosphate + D-Glyceraldehyde 3-phosphate <=> D-Ribose 5-phosphate + D-Xylulose 5-phosphate (R01641, EC 2.2.1.1). Catalysed by transketolase: 106715547.
7) Sedoheptulose 7-phosphate + D-Glyceraldehyde 3-phosphate <=> D-Erythrose 4-phosphate + D-Fructose 6-phosphate (R08575, EC 2.2.1.2). Catalysed by transaldolase: Taldo (106708702).
8) D-Erythrose 4-phosphate + D-Xylulose 5-phosphate <=> D-Fructose 6-phosphate + D-Glyceraldehyde 3-phosphate. D-Fructose 6-phosphate + D-Glyceraldehyde 3-phosphate <=> D-Erythrose 4-phosphate + D-Xylulose 5-phosphate (R01067, EC 2.2.1.1). Catalysed by transketolase: 106715547.
9) D-Fructose 6-phosphate <=> alpha-D-Glucose 6-phosphate. alpha-D-Glucose 6-phosphate <=> D-Fructose 6-phosphate (R13199, EC 5.3.1.9). Catalysed by glucose-6-phosphate isomerase: Pgi (106718748).
10) alpha-D-Glucose 6-phosphate <=> beta-D-Glucose 6-phosphate (R02739, EC 5.1.3.15, 5.3.1.9). Catalysed by glucose-6-phosphate 1-epimerase: 106719012; glucose-6-phosphate isomerase: Pgi.

## Reductive pentose phosphate cycle (Calvin cycle) (module M00165, partly present)
1) CO2 + D-Ribulose 1,5-bisphosphate <=> 3-Phospho-D-glycerate. Reaction R00024. No gene is listed for this step.
2) 3-Phospho-D-glycerate <=> 3-Phospho-D-glyceroyl phosphate. ATP + 3-Phospho-D-glycerate <=> ADP + 3-Phospho-D-glyceroyl phosphate (R01512, EC 2.7.2.3). Catalysed by phosphoglycerate kinase: Pgk (106719632).
3) 3-Phospho-D-glyceroyl phosphate <=> D-Glyceraldehyde 3-phosphate. D-Glyceraldehyde 3-phosphate + Orthophosphate + NAD+ <=> 3-Phospho-D-glyceroyl phosphate + NADH + H+ (R01061, EC 1.2.1.12). Catalysed by glyceraldehyde 3-phosphate dehydrogenase (phosphorylating): 106710266.
4) D-Glyceraldehyde 3-phosphate <=> Glycerone phosphate (R01015, EC 5.3.1.1). Catalysed by triosephosphate isomerase (TIM): Tpi (106717012).
5) D-Glyceraldehyde 3-phosphate + Glycerone phosphate <=> D-Fructose 1,6-bisphosphate. D-Fructose 1,6-bisphosphate <=> Glycerone phosphate + D-Glyceraldehyde 3-phosphate (R01068, EC 4.1.2.13). Catalysed by fructose-bisphosphate aldolase, class I: 106714498, 106714601.
6) D-Fructose 1,6-bisphosphate <=> D-Fructose 6-phosphate. D-Fructose 1,6-bisphosphate + H2O <=> D-Fructose 6-phosphate + Orthophosphate (R00762, EC 3.1.3.11). Catalysed by fructose-1,6-bisphosphatase I: fbp (106710065).
7) D-Fructose 6-phosphate + D-Glyceraldehyde 3-phosphate <=> D-Erythrose 4-phosphate + D-Xylulose 5-phosphate. Reaction R01067 (106715547), as in step 8 of module M00004.
8) D-Erythrose 4-phosphate + Glycerone phosphate <=> Sedoheptulose 1,7-bisphosphate. Sedoheptulose 1,7-bisphosphate <=> Glycerone phosphate + D-Erythrose 4-phosphate (R01829, EC 4.1.2.13). Catalysed by fructose-bisphosphate aldolase, class I: 106714498, 106714601.
9) From the product of step 7: D-Erythrose 4-phosphate + D-Fructose 6-phosphate <=> Sedoheptulose 7-phosphate + D-Glyceraldehyde 3-phosphate. Reaction R08575 (Taldo), as in step 7 of module M00004.
10) From the product of step 8: Sedoheptulose 1,7-bisphosphate <=> Sedoheptulose 7-phosphate. Reaction R01845. No gene is listed for this step.
11) Sedoheptulose 7-phosphate + D-Glyceraldehyde 3-phosphate <=> D-Ribose 5-phosphate + D-Xylulose 5-phosphate. Reaction R01641 (106715547), as in step 6 of module M00004.
12) D-Ribose 5-phosphate <=> D-Ribulose 5-phosphate. Reaction R01056 (106708717), as in step 5 of module M00004.
13) From the product of step 11: D-Xylulose 5-phosphate <=> D-Ribulose 5-phosphate. Reaction R01529 (Rpe), as in step 4 of module M00004.
14) D-Ribulose 5-phosphate <=> D-Ribulose 1,5-bisphosphate. Reaction R01523. No gene is listed for this step.

## Further reactions
- 3-Hydroxypropionyl-CoA <=> Propenoyl-CoA. 3-Hydroxypropionyl-CoA <=> Propenoyl-CoA + H2O (R03045, EC 4.2.1.17). Catalysed by enoyl-CoA hydratase: Echs1 (106718227); enoyl-CoA hydratase / long-chain 3-hydroxyacyl-CoA dehydrogenase: Mtpalpha (106719824).
- Succinate <=> Fumarate. Quinone + Succinate <=> Hydroquinone + Fumarate (R02164, EC 1.3.5.1). Catalysed by succinate dehydrogenase (ubiquinone) flavoprotein subunit: 106715870, SdhA (106720925); succinate dehydrogenase (ubiquinone) iron-sulfur subunit: SdhB (106716218), 106720819; succinate dehydrogenase (ubiquinone) cytochrome b560 subunit: 106708846, 106715871; succinate dehydrogenase (ubiquinone) membrane anchor subunit: SdhD (106708740).
- Fumarate <=> (S)-Malate. (S)-Malate <=> Fumarate + H2O (R01082, EC 4.2.1.2). Catalysed by fumarate hydratase, class II: 106707436, 106708383.
- Crotonoyl-CoA <=> (S)-3-Hydroxybutanoyl-CoA. (S)-3-Hydroxybutanoyl-CoA <=> Crotonoyl-CoA + H2O (R03026, EC 4.2.1.17). Catalysed by enoyl-CoA hydratase: Echs1; enoyl-CoA hydratase / long-chain 3-hydroxyacyl-CoA dehydrogenase: Mtpalpha.
- (S)-3-Hydroxybutanoyl-CoA <=> Acetoacetyl-CoA. (S)-3-Hydroxybutanoyl-CoA + NAD+ <=> Acetoacetyl-CoA + NADH + H+ (R01975, EC 1.1.1.35). Catalysed by 3-hydroxyacyl-CoA dehydrogenase: 106713161, 3HCD (106713163).
- Acetoacetyl-CoA <=> Acetyl-CoA. 2 Acetyl-CoA <=> CoA + Acetoacetyl-CoA (R00238, EC 2.3.1.9). Catalysed by acetyl-CoA C-acetyltransferase: Acat1 (106711419).
- Pyruvate <=> Oxaloacetate. ATP + Pyruvate + HCO3- <=> ADP + Orthophosphate + Oxaloacetate (R00344, EC 6.4.1.1). Catalysed by pyruvate carboxylase: PCB (106720019).
- Oxaloacetate <=> (S)-Malate. (S)-Malate + NAD+ <=> Oxaloacetate + NADH + H+ (R00342, EC 1.1.1.37). Catalysed by malate dehydrogenase: Mdh1 (106719505); malate dehydrogenase: 106710536, 106711575, Mdh2 (106712989), 106713504, 106721064.
- 2-Oxoglutarate <=> Isocitrate. Isocitrate + NADP+ <=> 2-Oxoglutarate + CO2 + NADPH + H+ (R00267, EC 1.1.1.42). Catalysed by isocitrate dehydrogenase: 106712405, Idh (106718430).
- Isocitrate <=> cis-Aconitate. Isocitrate <=> cis-Aconitate + H2O (R01900, EC 4.2.1.3). Catalysed by aconitate hydratase: mAcon1 (106713367).
- cis-Aconitate <=> Citrate. Citrate <=> cis-Aconitate + H2O (R01325, EC 4.2.1.3). Catalysed by aconitate hydratase: mAcon1.
- Citrate <=> Acetyl-CoA. ATP + Citrate + CoA <=> ADP + Orthophosphate + Acetyl-CoA + Oxaloacetate (R00352, EC 2.3.3.8). Catalysed by ATP citrate (pro-S)-lyase: ATPCL (106711742).
- Oxaloacetate + Acetyl-CoA <=> Citrate. Citrate + CoA <=> Acetyl-CoA + H2O + Oxaloacetate (R00351, EC 2.3.3.1). Catalysed by citrate synthase: 106714308, kdn (106717049).
- Isocitrate <=> Oxalosuccinate. Isocitrate + NADP+ <=> Oxalosuccinate + NADPH + H+ (R01899, EC 1.1.1.42). Catalysed by isocitrate dehydrogenase: 106712405, Idh.
- Oxalosuccinate <=> 2-Oxoglutarate. Oxalosuccinate <=> 2-Oxoglutarate + CO2 (R00268, EC 1.1.1.42). Catalysed by isocitrate dehydrogenase: 106712405, Idh.
- 2-Oxoglutarate <=> L-Glutamate. L-Glutamate + NADP+ + H2O <=> 2-Oxoglutarate + Ammonia + NADPH + H+ (R00248, EC 1.4.1.3). Catalysed by glutamate dehydrogenase (NAD(P)+): 106711722, Gdh (106718919).
- Glutaryl-CoA <=> Crotonoyl-CoA. Glutaryl-CoA + Electron-transferring flavoprotein <=> Crotonoyl-CoA + Reduced electron-transferring flavoprotein + CO2 (R02488, EC 1.3.8.6). Catalysed by glutaryl-CoA dehydrogenase: 106717825.
- L-2-Aminoadipate <=> 2-Oxoadipate. L-2-Aminoadipate + 2-Oxoglutarate <=> 2-Oxoadipate + L-Glutamate (R01939, EC 2.6.1.39). Catalysed by kynurenine/2-aminoadipate aminotransferase: 106710609.
- Glycine <=> L-Serine. 5,10-Methylenetetrahydrofolate + Glycine + H2O <=> Tetrahydrofolate + L-Serine (R00945, EC 2.1.2.1). Catalysed by glycine hydroxymethyltransferase: Shmt (106717549).
- L-Serine <=> Hydroxypyruvate. L-Serine + Glyoxylate <=> Hydroxypyruvate + Glycine (R00588, EC 2.6.1.45). Catalysed by alanine-glyoxylate transaminase / serine-glyoxylate transaminase / serine-pyruvate transaminase: Agxt (106717829).
- Hydroxypyruvate <=> D-Glycerate. D-Glycerate + NAD+ <=> Hydroxypyruvate + NADH + H+ (R01388, EC 1.1.1.81). Catalysed by glyoxylate/hydroxypyruvate reductase: 106720947, 106720953, 106720983.
- D-Glycerate <=> 2-Phospho-D-glycerate. D-Glycerate + ATP <=> 2-Phospho-D-glycerate + ADP (R08572, EC 2.7.1.165). Catalysed by glycerate 2-kinase: 106720495.
- 2-Phospho-D-glycerate <=> Phosphoenolpyruvate. 2-Phospho-D-glycerate <=> Phosphoenolpyruvate + H2O (R00658, EC 4.2.1.11). Catalysed by enolase 1/2/3: 106716973, Eno (106717790).
- 5-Carboxy-2-pentenoyl-CoA <=> (3S)-3-Hydroxyadipyl-CoA. 5-Carboxy-2-pentenoyl-CoA + H2O <=> (3S)-3-Hydroxyadipyl-CoA (R06942, EC 4.2.1.17). Catalysed by enoyl-CoA hydratase: Echs1; enoyl-CoA hydratase / long-chain 3-hydroxyacyl-CoA dehydrogenase: Mtpalpha.
- (3S)-3-Hydroxyadipyl-CoA <=> 3-Oxoadipyl-CoA. (3S)-3-Hydroxyadipyl-CoA + NAD+ <=> 3-Oxoadipyl-CoA + NADH + H+ (R06941, EC 1.1.1.35). Catalysed by 3-hydroxyacyl-CoA dehydrogenase: 106713161, 3HCD.
- Oxaloacetate <=> L-Aspartate. L-Aspartate + 2-Oxoglutarate <=> Oxaloacetate + L-Glutamate (R00355, EC 2.6.1.1). Catalysed by aspartate aminotransferase, cytoplasmic: 106707412, 106707800; aspartate aminotransferase, mitochondrial: Got2 (106718813).
- Pyruvate <=> L-Alanine. L-Alanine + 2-Oxoglutarate <=> Pyruvate + L-Glutamate (R00258, EC 2.6.1.2). Catalysed by alanine transaminase: 106720791, 106720883.
- Acetate <=> Acetyl-CoA. ATP + Acetate + CoA <=> AMP + Diphosphate + Acetyl-CoA (R00235, EC 6.2.1.1). Catalysed by acetyl-CoA synthetase: AcCoAS (106719851).
- Formate + Tetrahydrofolate <=> 10-Formyltetrahydrofolate. Tetrahydrofolate + Formate + ATP <=> ADP + Orthophosphate + 10-Formyltetrahydrofolate (R00943, EC 6.3.4.3). Catalysed by methylenetetrahydrofolate dehydrogenase (NADP+) / methenyltetrahydrofolate cyclohydrolase / formyltetrahydrofolate synthetase: pug (106721613).
- 10-Formyltetrahydrofolate <=> 5,10-Methenyltetrahydrofolate. 5,10-Methenyltetrahydrofolate + H2O <=> 10-Formyltetrahydrofolate + H+ (R01655, EC 3.5.4.9). Catalysed by methylenetetrahydrofolate dehydrogenase (NADP+) / methenyltetrahydrofolate cyclohydrolase / formyltetrahydrofolate synthetase: pug.
- 5,10-Methenyltetrahydrofolate <=> 5,10-Methylenetetrahydrofolate. 5,10-Methylenetetrahydrofolate + NADP+ <=> 5,10-Methenyltetrahydrofolate + NADPH (R01220, EC 1.5.1.5). Catalysed by methylenetetrahydrofolate dehydrogenase (NADP+) / methenyltetrahydrofolate cyclohydrolase / formyltetrahydrofolate synthetase: pug.
- (2R)-3-Sulfolactate <=> 3-Sulfopyruvate. (2R)-3-Sulfolactate + NAD+ <=> 3-Sulfopyruvate + NADH + H+ (R07136, EC 1.1.1.37). Catalysed by malate dehydrogenase: Mdh1; malate dehydrogenase: 106710536, 106711575, Mdh2, 106713504, 106721064.
- 3-Oxopropanoate <=> Acetyl-CoA. 3-Oxopropanoate + CoA + NAD+ <=> Acetyl-CoA + CO2 + NADH + H+ (R00705, EC 1.2.1.18, 1.2.1.27). Catalysed by malonate-semialdehyde dehydrogenase (acetylating) / methylmalonate-semialdehyde dehydrogenase: 106710889.
- 3-Oxopropanoate <=> Acetyl-CoA. 3-Oxopropanoate + CoA + NADP+ <=> Acetyl-CoA + CO2 + NADPH + H+ (R00706, EC 1.2.1.18). Catalysed by malonate-semialdehyde dehydrogenase (acetylating) / methylmalonate-semialdehyde dehydrogenase: 106710889.
- D-Fructose 6-phosphate <=> D-Fructose 1,6-bisphosphate. ATP + D-Fructose 6-phosphate <=> ADP + D-Fructose 1,6-bisphosphate (R00756, EC 2.7.1.11). Catalysed by 6-phosphofructokinase 1: 106708270, Pfk (106709078).
- (S)-Malate <=> Pyruvate + CO2. (S)-Malate + NADP+ <=> Pyruvate + CO2 + NADPH + H+ (R00216, EC 1.1.1.40). Catalysed by malate dehydrogenase (oxaloacetate-decarboxylating)(NADP+): 106713249, Men-b (106718683), 106718711.
- Sulfate <=> Adenylyl sulfate. ATP + Sulfate <=> Diphosphate + Adenylyl sulfate (R00529, EC 2.7.7.4). Catalysed by 3'-phosphoadenosine 5'-phosphosulfate synthase: Papss (106715985).
- Adenylyl sulfate <=> 3'-Phosphoadenylyl sulfate. ATP + Adenylyl sulfate <=> ADP + 3'-Phosphoadenylyl sulfate (R00509, EC 2.7.1.25). Catalysed by 3'-phosphoadenosine 5'-phosphosulfate synthase: Papss.
- Acetaldehyde <=> Acetate. Acetaldehyde + NAD+ + H2O <=> Acetate + NADH + H+ (R00710, EC 1.2.1.3). Catalysed by aldehyde dehydrogenase (NAD+): Aldh (106709978), 106711148, 106714978, 106714979, 106716797, 106720571, 106720572, 106720748, 106720750; aldehyde dehydrogenase family 7 member A1: 106720155, Aldh7A1 (106720340).
- Glycolate <=> Glyoxylate. Glycolate + NADP+ <=> Glyoxylate + NADPH + H+ (R00465, EC 1.1.1.79). Catalysed by glyoxylate/hydroxypyruvate reductase: 106720947, 106720953, 106720983.
- Glycolate <=> Glyoxylate. Glycolate + Oxygen <=> Glyoxylate + Hydrogen peroxide (R00475, EC 1.1.3.15). Catalysed by (S)-2-hydroxy-acid oxidase: Hao (106712303).
- 3-Hydroxypropanoate <=> 3-Oxopropanoate. 3-Hydroxypropanoate + NAD+ <=> 3-Oxopropanoate + NADH + H+ (R01608, EC 1.1.1.59). Catalysed by 3-hydroxyisobutyrate/3-hydroxypropionate dehydrogenase: hibadh (106707996).
- Succinate <=> Succinyl-CoA. ITP + Succinate + CoA <=> IDP + Orthophosphate + Succinyl-CoA (R00727, EC 6.2.1.4). Catalysed by succinyl-CoA synthetase alpha subunit: Scsalpha1 (106707688); succinyl-CoA synthetase beta subunit: ScsbetaA (106712455), ScsbetaG (106720446).
- Fumarate + Acetoacetate <=> 4-Fumarylacetoacetate. Acetoacetate + Fumarate <=> 4-Fumarylacetoacetate + H2O (R01364, EC 3.7.1.2). Catalysed by fumarylacetoacetase: Faa (106711304).
- Pyruvate <=> Phosphoenolpyruvate. ATP + Pyruvate <=> ADP + Phosphoenolpyruvate (R00200, EC 2.7.1.40). Catalysed by pyruvate kinase: 106710681, 106719655, 106720104, 106720293.
- Pyruvate <=> Acetyl-CoA. Pyruvate + CoA + NAD+ <=> Acetyl-CoA + CO2 + NADH + H+ (R00209, EC 1.2.1.104). Catalysed by pyruvate dehydrogenase E1 component subunit alpha: 106720807, 106720808; pyruvate dehydrogenase E1 component subunit beta: Pdhb (106711704); dihydrolipoyl dehydrogenase: DLDH (106716539).
- Succinate semialdehyde <=> Succinate. Succinate semialdehyde + NAD+ + H2O <=> Succinate + NADH + H+ (R00713, EC 1.2.1.24). Catalysed by succinate-semialdehyde dehydrogenase: Ssadh (106714089).
- Oxaloacetate <=> Phosphoenolpyruvate. GTP + Oxaloacetate <=> GDP + Phosphoenolpyruvate + CO2 (R00431, EC 4.1.1.32). Catalysed by phosphoenolpyruvate carboxykinase (GTP): 106715167.
- Oxaloacetate <=> Phosphoenolpyruvate. ITP + Oxaloacetate <=> IDP + Phosphoenolpyruvate + CO2 (R00726, EC 4.1.1.32). Catalysed by phosphoenolpyruvate carboxykinase (GTP): 106715167.
- L-Glutamate <=> L-Glutamine. 2 L-Glutamate + NAD+ <=> L-Glutamine + 2-Oxoglutarate + NADH + H+ (R00093, EC 1.4.1.14). Catalysed by glutamate synthase (NADH): Gogat (106710933).
- L-Glutamate <=> 2-Oxoglutarate. L-Glutamate + NAD+ + H2O <=> 2-Oxoglutarate + Ammonia + NADH + H+ (R00243, EC 1.4.1.3). Catalysed by glutamate dehydrogenase (NAD(P)+): 106711722, Gdh.
- 2-Oxoglutarate <=> Succinyl-CoA. 2-Oxoglutarate + CoA + NAD+ <=> Succinyl-CoA + CO2 + NADH + H+ (R08549, EC 1.2.1.105). Catalysed by 2-oxoglutarate dehydrogenase E1 component: Nc73EF (106714984), 106718418; dihydrolipoyl dehydrogenase: DLDH; 2-oxoglutarate dehydrogenase E2 component (dihydrolipoamide succinyltransferase): 106713419, 106721591.
- L-Glutamate <=> 4-Aminobutanoate. L-Glutamate <=> 4-Aminobutanoate + CO2 (R00261, EC 4.1.1.15). Catalysed by glutamate decarboxylase: Gad1 (106715582).
- 4-Aminobutanoate <=> Succinate semialdehyde. 4-Aminobutanoate + 2-Oxoglutarate <=> Succinate semialdehyde + L-Glutamate (R01648, EC 2.6.1.19). Catalysed by 4-aminobutyrate aminotransferase / (S)-3-amino-2-methylpropionate transaminase: Gabat (106710738).
- L-Glutamate <=> L-Glutamyl-tRNA(Glu). tRNA(Glu) + L-Glutamate + ATP <=> L-Glutamyl-tRNA(Glu) + Diphosphate + AMP (R05578, EC 6.1.1.17). Catalysed by glutamyl-tRNA synthetase: GluRS-m (106707815), 106721431.
- 5-Aminolevulinate <=> Porphobilinogen. 2 5-Aminolevulinate <=> Porphobilinogen + 2 H2O (R00036, EC 4.2.1.24). Catalysed by porphobilinogen synthase: Hsc70-3 (106711634).
- Porphobilinogen <=> Hydroxymethylbilane. 4 Porphobilinogen + H2O <=> Hydroxymethylbilane + 4 Ammonia (R00084, EC 2.5.1.61). Catalysed by hydroxymethylbilane synthase: l(3)02640 (106708000).
- Hydroxymethylbilane <=> Uroporphyrinogen III. Hydroxymethylbilane <=> Uroporphyrinogen III + H2O (R03165, EC 4.2.1.75). Catalysed by uroporphyrinogen-III synthase: Uros1 (106715778).
- Isocitrate <=> 2-Oxoglutarate. Isocitrate + NAD+ <=> 2-Oxoglutarate + CO2 + NADH + H+ (R00709, EC 1.1.1.41). Catalysed by isocitrate dehydrogenase (NAD+): Idh3a (106714690), Idh3b (106720485), Idh3g (106721267).
- 3-Phospho-D-glycerate <=> 3-Phosphonooxypyruvate. 3-Phospho-D-glycerate + NAD+ <=> 3-Phosphonooxypyruvate + NADH + H+ (R01513, EC 1.1.1.95). Catalysed by D-3-phosphoglycerate dehydrogenase / 2-oxoglutarate reductase: 106716975, 106716976, 106717084.
- D-Ribose 5-phosphate <=> 5-Phospho-alpha-D-ribose 1-diphosphate. ATP + D-Ribose 5-phosphate <=> AMP + 5-Phospho-alpha-D-ribose 1-diphosphate (R01049, EC 2.7.6.1). Catalysed by ribose-phosphate pyrophosphokinase: 106710004, Prps (106710304).
- L-2-Aminoadipate 6-semialdehyde <=> L-2-Aminoadipate. L-2-Aminoadipate 6-semialdehyde + NAD+ + H2O <=> L-2-Aminoadipate + NADH + H+ (R03102, EC 1.2.1.31). Catalysed by aldehyde dehydrogenase family 7 member A1: 106720155, Aldh7A1.
- L-2-Aminoadipate 6-semialdehyde <=> L-2-Aminoadipate. L-2-Aminoadipate 6-semialdehyde + NADP+ + H2O <=> L-2-Aminoadipate + NADPH + H+ (R03103, EC 1.2.1.31). Catalysed by aldehyde dehydrogenase family 7 member A1: 106720155, Aldh7A1.
- Hydrogen sulfide + O-Acetyl-L-serine <=> Acetate + L-Cysteine. O-Acetyl-L-serine + Hydrogen sulfide <=> L-Cysteine + Acetate (R00897, EC 2.5.1.47). Catalysed by cysteine synthase: 106713822.
- L-Serine <=> 5,10-Methylenetetrahydromethanopterin. L-Serine + 5,6,7,8-Tetrahydromethanopterin <=> 5,10-Methylenetetrahydromethanopterin + Glycine + H2O (R09099, EC 2.1.2.1). Catalysed by glycine hydroxymethyltransferase: Shmt.
- 2-Phospho-D-glycerate <=> 3-Phospho-D-glycerate (R01518, EC 5.4.2.11). Catalysed by 2,3-bisphosphoglycerate-dependent phosphoglycerate mutase: Pglym (106713055).
- alpha-D-Glucose 6-phosphate <=> beta-D-Fructose 6-phosphate (R02740, EC 5.3.1.9). Catalysed by glucose-6-phosphate isomerase: Pgi.
- Homogentisate <=> 4-Maleylacetoacetate. Homogentisate + Oxygen <=> 4-Maleylacetoacetate (R02519, EC 1.13.11.5). Catalysed by homogentisate 1,2-dioxygenase: hgo (106710221).
- 4-Maleylacetoacetate <=> 4-Fumarylacetoacetate (R03181, EC 5.2.1.2). Catalysed by maleylacetoacetate isomerase: GSTz1 (106716148), GSTz2 (106719616).
- S-(Hydroxymethyl)glutathione <=> S-Formylglutathione. S-(Hydroxymethyl)glutathione + NAD+ <=> S-Formylglutathione + NADH + H+ (R06983, EC 1.1.1.284). Catalysed by S-(hydroxymethyl)glutathione dehydrogenase / alcohol dehydrogenase: Fdh (106720760).
- S-Formylglutathione <=> Formate. S-Formylglutathione + H2O <=> Formate + Glutathione (R00527, EC 3.1.2.12). Catalysed by S-formylglutathione hydrolase: 106712310.
- Xanthine <=> Urate. Xanthine + NAD+ + H2O <=> Urate + NADH + H+ (R02103, EC 1.17.1.4). Catalysed by xanthine dehydrogenase/oxidase: 106710091, 106710107, 106710109, 106710136, 106711951, ry (106714714), Xdh2 (106715021), 106717766, 106717831, 106719818, Aox2 (106720051).
- Urate <=> 5-Hydroxyisourate. Urate + Oxygen + H2O <=> 5-Hydroxyisourate + Hydrogen peroxide (R02106, EC 1.7.3.3). Catalysed by urate oxidase: Uro (106714268).
- 5-Hydroxyisourate <=> 5-Hydroxy-2-oxo-4-ureido-2,5-dihydro-1H-imidazole-5-carboxylate. 5-Hydroxyisourate + H2O <=> 5-Hydroxy-2-oxo-4-ureido-2,5-dihydro-1H-imidazole-5-carboxylate (R06601, EC 3.5.2.17). Catalysed by 5-hydroxyisourate hydrolase: 106716589, 106716673.
- (S)-Allantoin <=> Allantoate. (S)-Allantoin + H2O <=> Allantoate (R02425, EC 3.5.2.5). Catalysed by allantoinase: 106710727, 106710824.
- Allantoate <=> (S)-Ureidoglycolate + Urea. Allantoate + H2O <=> (S)-Ureidoglycolate + Urea (R02422, EC 3.5.3.4). Catalysed by allantoicase: 106720253.
- Ammonia <=> L-Glutamine. ATP + L-Glutamate + Ammonia <=> ADP + Orthophosphate + L-Glutamine (R00253, EC 6.3.1.2). Catalysed by glutamine synthetase: 106714907, Gs2 (106717260), 106720614, 106720692.
- 1,3,7-Trimethyluric acid <=> 3,6,8-Trimethylallantoin. 1,3,7-Trimethyluric acid + Oxygen + 2 H2O <=> 3,6,8-Trimethylallantoin + CO2 + Hydrogen peroxide (R07981, EC 1.7.3.3). Catalysed by urate oxidase: Uro.
- 3'-Phosphoadenylyl sulfate <=> Adenylyl sulfate. 3'-Phosphoadenylyl sulfate + H2O <=> Adenylyl sulfate + Orthophosphate (R00508, EC 3.1.3.7). Catalysed by 3'(2'), 5'-bisphosphate nucleotidase: 106721626; Golgi-resident PAP phosphatase: 106709147.
- Sulfite <=> Sulfate. Sulfite + Oxygen + H2O <=> Sulfate + Hydrogen peroxide (R00533, EC 1.8.3.1). Catalysed by sulfite oxidase: shop (106716028).
- Hydrogen sulfide <=> S-Sulfanylglutathione. Hydrogen sulfide + Glutathione + Quinone <=> S-Sulfanylglutathione + Hydroquinone (R11929, EC 1.8.5.8). Catalysed by eukaryotic sulfide quinone oxidoreductase: 106708022, Sqor (106713348).
- S-Sulfanylglutathione <=> Sulfite. S-Sulfanylglutathione + Oxygen + H2O <=> Glutathione + Sulfite (R08678, EC 1.13.11.18). Catalysed by sulfur dioxygenase: 106713947.
- Methanethiol <=> Hydrogen sulfide. Methanethiol + Oxygen + H2O <=> Hydrogen sulfide + Formaldehyde + Hydrogen peroxide (R01851, EC 1.8.3.4). Catalysed by methanethiol oxidase: 106711657.
- D-Glucose 1-phosphate <=> UDP-glucose. UTP + D-Glucose 1-phosphate <=> Diphosphate + UDP-glucose (R00289, EC 2.7.7.9). Catalysed by UTP--glucose-1-phosphate uridylyltransferase: UGP (106710402).
- UDP-glucose <=> UDP-glucuronate. UDP-glucose + H2O + 2 NAD+ <=> UDP-glucuronate + 2 NADH + 2 H+ (R00286, EC 1.1.1.22). Catalysed by UDPglucose 6-dehydrogenase: sgl (106720894).
- O-Phospho-L-serine <=> L-Serine. O-Phospho-L-serine + H2O <=> L-Serine + Orthophosphate (R00582, EC 3.1.3.3). Catalysed by phosphoserine phosphatase: aay (106717751).
- Ethanol <=> Acetaldehyde. Ethanol + NADP+ <=> Acetaldehyde + NADPH + H+ (R00746, EC 1.1.1.2). Catalysed by alcohol dehydrogenase (NADP+): 106721525, 106721698.
- Ethanol <=> Acetaldehyde. Ethanol + NAD+ <=> Acetaldehyde + NADH + H+ (R00754, EC 1.1.1.1). Catalysed by S-(hydroxymethyl)glutathione dehydrogenase / alcohol dehydrogenase: Fdh.
- D-Fructose 1-phosphate <=> Glycerone phosphate. D-Fructose 1-phosphate <=> Glycerone phosphate + D-Glyceraldehyde (R02568, EC 4.1.2.13). Catalysed by fructose-bisphosphate aldolase, class I: 106714498, 106714601.
- alpha-D-Glucose <=> beta-D-Glucose (R01602, EC 5.1.3.3). Catalysed by aldose 1-epimerase: 106715872, 106719341.
- D-Glucono-1,5-lactone <=> D-Gluconic acid. D-Glucono-1,5-lactone + H2O <=> D-Gluconic acid (R01519, EC 3.1.1.17). Catalysed by gluconolactonase: 106714622, 106714623, 106714625, 106714631, 106715464, 106715486.
- beta-D-Glucose <=> beta-D-Glucose 6-phosphate. ATP + beta-D-Glucose <=> ADP + beta-D-Glucose 6-phosphate (R01600, EC 2.7.1.1). Catalysed by hexokinase: 106707728, Hex-A (106714116).
- beta-D-Glucose <=> beta-D-Glucose 6-phosphate. beta-D-Glucose + ADP <=> beta-D-Glucose 6-phosphate + AMP (R09086, EC 2.7.1.147). Catalysed by ADP-dependent glucokinase: 106711958.
- alpha-D-Glucose <=> alpha-D-Glucose 6-phosphate. ATP + alpha-D-Glucose <=> ADP + alpha-D-Glucose 6-phosphate (R01786, EC 2.7.1.1). Catalysed by hexokinase: 106707728, Hex-A.
- alpha-D-Glucose <=> alpha-D-Glucose 6-phosphate. alpha-D-Glucose + ADP <=> alpha-D-Glucose 6-phosphate + AMP (R09085, EC 2.7.1.147). Catalysed by ADP-dependent glucokinase: 106711958.
- D-Glucose 1-phosphate <=> alpha-D-Glucose 6-phosphate (R00959, EC 5.4.2.2). Catalysed by phosphoglucomutase: Pgm1 (106713149); phosphoglucomutase / phosphopentomutase: Pgm2a (106719540).
- Butanoyl-CoA <=> Crotonoyl-CoA. Butanoyl-CoA + FAD <=> FADH2 + Crotonoyl-CoA (R01175, EC 1.3.8.1). Catalysed by butyryl-CoA dehydrogenase: Arc42 (106711086).
- myo-Inositol <=> 2,4,6/3,5-Pentahydroxycyclohexanone. myo-Inositol + NAD+ <=> 2,4,6/3,5-Pentahydroxycyclohexanone + NADH + H+ (R01183, EC 1.1.1.18). Catalysed by myo-inositol 2-dehydrogenase / D-chiro-inositol 1-dehydrogenase: 106708726.
- Benzoyl phosphate <=> Benzoate. Benzoyl phosphate + H2O <=> Benzoate + Orthophosphate (R01421, EC 3.6.1.7). Catalysed by acylphosphatase: 106708847, 106719491.
- Pyridoxamine <=> Pyridoxal. Pyridoxamine + H2O + Oxygen <=> Pyridoxal + Ammonia + Hydrogen peroxide (R01710, EC 1.4.3.5). Catalysed by pyridoxamine 5'-phosphate oxidase: Pnpo (106710627).
- Pyridoxine <=> Pyridoxal. Pyridoxine + Oxygen <=> Pyridoxal + Hydrogen peroxide (R01711, EC 1.4.3.5). Catalysed by pyridoxamine 5'-phosphate oxidase: Pnpo.
- L-Threonine <=> Glycine. L-Threonine <=> Glycine + Acetaldehyde (R00751, EC 4.1.2.48). Catalysed by threonine aldolase: 106718253.
- (S)-Lactate <=> Pyruvate. (S)-Lactate + NAD+ <=> Pyruvate + NADH + H+ (R00703, EC 1.1.1.27). Catalysed by L-lactate dehydrogenase: Ldh (106715895).
- epsilon-Caprolactone <=> 6-Hydroxyhexanoic acid. epsilon-Caprolactone + H2O <=> 6-Hydroxyhexanoic acid (R03751, EC 3.1.1.17). Catalysed by gluconolactonase: 106714622, 106714623, 106714625, 106714631, 106715464, 106715486.
- 6-Hydroxyhexanoic acid <=> Adipate semialdehyde. 6-Hydroxyhexanoic acid + NADP+ <=> Adipate semialdehyde + NADPH + H+ (R05231, EC 1.1.1.2). Catalysed by alcohol dehydrogenase (NADP+): 106721525, 106721698.
- 3-Hydroxy-3-(4-methylpent-3-en-1-yl)glutaryl-CoA <=> 7-Methyl-3-oxo-6-octenoyl-CoA. 3-Hydroxy-3-(4-methylpent-3-en-1-yl)glutaryl-CoA <=> 7-Methyl-3-oxo-6-octenoyl-CoA + Acetate (R08090, EC 4.1.3.4). Catalysed by hydroxymethylglutaryl-CoA lyase: Hmgc (106709066).
- 3-Hydroxy-5-methylhex-4-enoyl-CoA <=> 5-Methyl-3-oxo-4-hexenoyl-CoA. 3-Hydroxy-5-methylhex-4-enoyl-CoA + NAD+ <=> 5-Methyl-3-oxo-4-hexenoyl-CoA + NADH + H+ (R08094, EC 1.1.1.35). Catalysed by 3-hydroxyacyl-CoA dehydrogenase: 106713161, 3HCD.
- O-Phospho-L-serine <=> 3-Phosphonooxypyruvate. O-Phospho-L-serine + 2-Oxoglutarate <=> 3-Phosphonooxypyruvate + L-Glutamate (R04173, EC 2.6.1.52). Catalysed by phosphoserine aminotransferase: Psat1 (106720764).
- Chloroacetaldehyde <=> Chloroacetic acid. Chloroacetaldehyde + NAD+ + H2O <=> Chloroacetic acid + NADH + H+ (R05286, EC 1.2.1.3). Catalysed by aldehyde dehydrogenase (NAD+): Aldh, 106711148, 106714978, 106714979, 106716797, 106720571, 106720572, 106720748, 106720750.
- trans-3-Chloro-2-propene-1-ol <=> trans-3-Chloroallyl aldehyde. trans-3-Chloro-2-propene-1-ol + NAD+ <=> trans-3-Chloroallyl aldehyde + NADH + H+ (R05233, EC 1.1.1.1). Catalysed by S-(hydroxymethyl)glutathione dehydrogenase / alcohol dehydrogenase: Fdh.
- trans-3-Chloroallyl aldehyde <=> trans-3-Chloroacrylic acid. trans-3-Chloroallyl aldehyde + H2O <=> trans-3-Chloroacrylic acid + 2 H+ (R05237, EC 1.2.1.3). Catalysed by aldehyde dehydrogenase (NAD+): Aldh, 106711148, 106714978, 106714979, 106716797, 106720571, 106720572, 106720748, 106720750.
- cis-3-Chloro-2-propene-1-ol <=> cis-3-Chloroallyl aldehyde. cis-3-Chloro-2-propene-1-ol + NAD+ <=> cis-3-Chloroallyl aldehyde + NADH + H+ (R05234, EC 1.1.1.1). Catalysed by S-(hydroxymethyl)glutathione dehydrogenase / alcohol dehydrogenase: Fdh.
- cis-3-Chloroallyl aldehyde <=> cis-3-Chloroacrylic acid. cis-3-Chloroallyl aldehyde + H2O <=> cis-3-Chloroacrylic acid + 2 H+ (R05238, EC 1.2.1.3). Catalysed by aldehyde dehydrogenase (NAD+): Aldh, 106711148, 106714978, 106714979, 106716797, 106720571, 106720572, 106720748, 106720750.
- 1-Hydroxymethylnaphthalene <=> 1-Naphthaldehyde. 1-Hydroxymethylnaphthalene + NAD+ <=> 1-Naphthaldehyde + NADH + H+ (R06917, EC 1.1.1.1). Catalysed by S-(hydroxymethyl)glutathione dehydrogenase / alcohol dehydrogenase: Fdh.
- (2-Naphthyl)methanol <=> 2-Naphthaldehyde. (2-Naphthyl)methanol + NAD+ <=> 2-Naphthaldehyde + NADH + H+ (R06927, EC 1.1.1.1). Catalysed by S-(hydroxymethyl)glutathione dehydrogenase / alcohol dehydrogenase: Fdh.
- L-Fuconate <=> 2-Dehydro-3-deoxy-L-fuconate. L-Fuconate <=> 2-Dehydro-3-deoxy-L-fuconate + H2O (R03688, EC 4.2.1.68). Catalysed by L-fuconate dehydratase: 106717596.
- 1D-chiro-Inositol <=> 1-Keto-D-chiro-inositol. 1D-chiro-Inositol + NAD+ <=> 1-Keto-D-chiro-inositol + NADH + H+ (R09951, EC 1.1.1.369). Catalysed by myo-inositol 2-dehydrogenase / D-chiro-inositol 1-dehydrogenase: 106708726.

## Other genes on the map
- Amacr (106713317): alpha-methylacyl-CoA racemase [K01796; EC 5.1.99.4]

## Modules complete in this genome
- Pentose phosphate pathway (Pentose phosphate cycle) (M00004)
- Pentose phosphate pathway, oxidative phase, glucose-6P => ribulose-5P (M00006)
- Pentose phosphate pathway, non-oxidative phase, fructose-6P => ribose-5P (M00007)
